One subsystem of GCF_009874205.1 (pascalaldo/bigg_models_data), a genome-scale metabolic model of an organism or community that the file does not name: 3 reactions and 1 gene.
The model file names no subsystems; reactions are grouped by the subsystem or pathway that their identifiers have in BiGG, VMH, KEGG or MetaCyc, so a group may be only a fragment of its pathway.

- 6 Reduced ferredoxin + 8 H+ + Sulfite → 6 Oxidized ferredoxin + 3 H2O + Hydrogen sulfide in the cytosol. MNXR84814, no gene assigned.
- Carboxymycobactin T (R=8 carbon, final carbon is carboxyl group) [cytosol] + Iron (Fe3+) [extracellular space] → Iron(III) chelated carboxymycobactin T (R=8 carbon, final carbon is carboxyl group) [cytosol]. CMCBTFL, encoded by CLOINNGCF_009874205_20975. MetaNetX MNXR96798.
- Iron(III) chelated carboxymycobactin T (R=8 carbon, final carbon is carboxyl group) → Carboxymycobactin T (R=8 carbon, final carbon is carboxyl group) + Iron (Fe3+) + H+ in the cytosol. CMCBTFU, encoded by CLOINNGCF_009874205_20975. MetaNetX MNXR96799.

Subsystem: Redox Metabolism